A KEGG organism pathway
Organism: Sphingobium sp. TA15 (Prokaryotes > Bacteria > Alphaproteobacteria > Sphingobium)
Projected from a reference pathway through KEGG orthologs, so not all of it need apply to this organism.
Only part of this genome's gene assignments is listed here.

## Reaction sequence 1
1. Pimeloyl-[acyl-carrier protein] => 8-Amino-7-oxononanoate. Pimeloyl-[acyl-carrier protein] + L-Alanine <=> 8-Amino-7-oxononanoate + Acyl-carrier protein + CO2 (R10124, EC 2.3.1.47). Catalysed by 8-amino-7-oxononanoate synthase: bioF (Sj15T_30060).
2. New starting compound: Pimeloyl-CoA => 8-Amino-7-oxononanoate. Pimeloyl-CoA + L-Alanine <=> 8-Amino-7-oxononanoate + CoA + CO2 (R03210, EC 2.3.1.47). Catalysed by 8-amino-7-oxononanoate synthase: bioF.
3. 8-Amino-7-oxononanoate => 7,8-Diaminononanoate. S-Adenosyl-L-methionine + 8-Amino-7-oxononanoate <=> S-Adenosyl-4-methylthio-2-oxobutanoate + 7,8-Diaminononanoate (R03231, EC 2.6.1.62). Catalysed by adenosylmethionine---8-amino-7-oxononanoate aminotransferase: bioA (Sj15T_30020).
4. 7,8-Diaminononanoate => Dethiobiotin. ATP + 7,8-Diaminononanoate + CO2 <=> ADP + Orthophosphate + Dethiobiotin (R03182, EC 6.3.3.3). Catalysed by dethiobiotin synthetase: bioD (Sj15T_30050).
5. Dethiobiotin => Biotin. Dethiobiotin + Sulfur donor + 2 S-Adenosyl-L-methionine + 2 e- + 2 H+ <=> Biotin + 2 L-Methionine + 2 5'-Deoxyadenosine (R01078, EC 2.8.1.6). Catalysed by biotin synthase: bioB (Sj15T_08500).

## Further reactions
* Malonyl-[acp] methyl ester => 3-Ketoglutaryl-[acp] methyl ester. Malonyl-[acp] methyl ester + Malonyl-[acyl-carrier protein] <=> 3-Ketoglutaryl-[acp] methyl ester + CO2 + Acyl-carrier protein (R10115, EC 2.3.1.179). Catalysed by 3-oxoacyl-[acyl-carrier-protein] synthase II: Sj15T_07550.
* Enoylglutaryl-[acp] methyl ester => Glutaryl-[acp] methyl ester. Enoylglutaryl-[acp] methyl ester + NADPH + H+ <=> Glutaryl-[acp] methyl ester + NADP+ (R10118, EC 1.3.1.10). Catalysed by enoyl-[acyl-carrier protein] reductase I: fabI-2 (Sj15T_29090).
* Glutaryl-[acp] methyl ester => 3-Ketopimeloyl-[acp] methyl ester. Glutaryl-[acp] methyl ester + Malonyl-[acyl-carrier protein] <=> 3-Ketopimeloyl-[acp] methyl ester + CO2 + Acyl-carrier protein (R10119, EC 2.3.1.179). Catalysed by 3-oxoacyl-[acyl-carrier-protein] synthase II: Sj15T_07550.
* Enoylpimeloyl-[acp] methyl ester => Pimeloyl-[acyl-carrier protein] methyl ester. Enoylpimeloyl-[acp] methyl ester + NADPH + H+ <=> Pimeloyl-[acyl-carrier protein] methyl ester + NADP+ (R10122, EC 1.3.1.10). Catalysed by enoyl-[acyl-carrier protein] reductase I: fabI-2.
* 8-Amino-7-(carboxyamino)nonanoate => Dethiobiotin. 8-Amino-7-(carboxyamino)nonanoate + ATP <=> Dethiobiotin + ADP + Orthophosphate (R12934, EC 6.3.3.3). Catalysed by dethiobiotin synthetase: bioD.

The pathway described above: Biotin metabolism - Sphingobium sp. TA15
KEGG pathway spta00780
Class: Metabolism > Metabolism of cofactors and vitamins

## Modules complete in this genome
* Biotin biosynthesis, pimeloyl-ACP/CoA => biotin (M00123)
